Terpenoid backbone biosynthesis in Campylobacter coli 90 3
Subsystem of AGORA2 Campylobacter coli 90 3, a genome-scale metabolic model of Campylobacter coli 90 3, version 2.01. It holds 15 reactions and 10 genes.

reaction | equation | compartment | EC | gene rule | PMID
DXPS: 1-deoxy-D-xylulose 5-phosphate synthase | Glyceraldehyde 3-phosphate + proton + Pyruvate → Carbon dioxide + 1-deoxy-D-xylulose 5-phosphate | cytosol | 4.1.3.37 | 887286.3.324.peg | -
DXPRIr: 1-deoxy-D-xylulose reductoisomerase, reversible | 1-deoxy-D-xylulose 5-phosphate + proton + Nicotinamide adenine dinucleotide phosphate - reduced ⇌ 2-C-methyl-D-erythritol 4-phosphate + Nicotinamide adenine dinucleotide phosphate | cytosol | 1.1.1.267 | CCO10_RS04335 or WP_002783930.1 | -
MEPCT: 2-C-methyl-D-erythritol 4-phosphate cytidylyltransferase | 2-C-methyl-D-erythritol 4-phosphate + CTP + proton → 4-(cytidine 5-diphospho)-2-C-methyl-D-erythritol + Diphosphate | cytosol | 2.7.7.60 | CCO10_RS06650 | -
CDPMEK: 4-(cytidine 5-diphospho)-2-C-methyl-D-erythritol kinase | 4-(cytidine 5-diphospho)-2-C-methyl-D-erythritol + ATP → 2-phospho-4-(cytidine 5-diphospho)-2-C-methyl-D-erythritol + ADP + proton | cytosol | 2.7.1.148 | CCO10_RS05065 | -
MECDPS: 2-C-methyl-D-erythritol 2,4-cyclodiphosphate synthase | 2-phospho-4-(cytidine 5-diphospho)-2-C-methyl-D-erythritol → 2-C-methyl-D-erythritol 2,4-cyclodiphosphate + CMP | cytosol | 4.6.1.12 | CCO10_RS06650 | -
MECDPDH2: 2C-methyl-D-erythritol 2,4 cyclodiphosphate dehydratase | 2-C-methyl-D-erythritol 2,4-cyclodiphosphate + Nicotinamide adenine dinucleotide - reduced → 1-hydroxy-2-methyl-2-(E)-butenyl 4-diphosphate + Water + Nicotinamide adenine dinucleotide | cytosol | 1.17.7.1 | CCO10_RS03260 | -
DMPPS: 1-hydroxy-2-methyl-2-(E)-butenyl 4-diphosphate reductase (dmpp) | 1-hydroxy-2-methyl-2-(E)-butenyl 4-diphosphate + proton + Nicotinamide adenine dinucleotide - reduced → Dimethylallyl diphosphate + Water + Nicotinamide adenine dinucleotide | cytosol | 1.17.1.2 | CCO10_RS02730 or FOC43_RS03000 | -
DMPPS2r: 4-hydroxy-3-methylbut-2-enyl diphosphate reductase (NADP), reversible | 1-hydroxy-2-methyl-2-(E)-butenyl 4-diphosphate + proton + Nicotinamide adenine dinucleotide phosphate - reduced ⇌ Dimethylallyl diphosphate + Water + Nicotinamide adenine dinucleotide phosphate | cytosol | 1.17.1.2 | CCO10_RS02730 or FOC43_RS03000 | -
LCNGDMAT: dimethylallyl-diphosphate:leachianone-G 2-dimethylallyltransferase | Dimethylallyl diphosphate + Leachianone G ⇌ Diphosphate + Sophoraflavanone G | cytosol | - | CCO10_RS05860 | -
IPDPS: 1-hydroxy-2-methyl-2-(E)-butenyl 4-diphosphate reductase (ipdp) | 1-hydroxy-2-methyl-2-(E)-butenyl 4-diphosphate + proton + Nicotinamide adenine dinucleotide - reduced → Water + Isopentenyl diphosphate + Nicotinamide adenine dinucleotide | cytosol | 1.17.1.2 | CCO10_RS02730 or FOC43_RS03000 | -
HETT: all-trans-Heptaprenyltransferase | all-trans-Heptaprenyl diphosphate + Isopentenyl diphosphate → all-trans-Octaprenyl diphosphate + Diphosphate | cytosol | 2.5.1.90 | - | -
HEXTT: trans-hexaprenyltranstransferase | all-trans-Hexaprenyl diphosphate + Isopentenyl diphosphate → all-trans-Heptaprenyl diphosphate + Diphosphate | cytosol | 2.5.1.30 | - | -
IPFPHS: Hexaprenyl-pyrophosphate-synthase | Farnesyl diphosphate + 3 Isopentenyl diphosphate → all-trans-Hexaprenyl diphosphate + 3 Diphosphate | cytosol | 2.5.1.83 | - | -
IPDPS2: isopentenyl-diphosphateNAD(P)+ oxidoreductase | 1-hydroxy-2-methyl-2-(E)-butenyl 4-diphosphate + proton + Nicotinamide adenine dinucleotide phosphate - reduced → Water + Isopentenyl diphosphate + Nicotinamide adenine dinucleotide phosphate | cytosol | 1.17.1.2 | CCO10_RS02730 or FOC43_RS03000 | -
PCYSOR: S-prenyl-L-cysteine:oxygen oxidoreductase | Water + O2 + Prenyl-L-cysteine → L-cysteine + Hydrogen peroxide + Prenal | cytosol | - | msrA | -